AGORA2 Clostridium sp Marseille P2538: Cholesterol metabolism
Organism: Clostridium sp Marseille P2538
3 reactions and 2 genes.

1. Dimethylallyltranstransferase, EC 2.5.1.1
   Dimethylallyl diphosphate + Isopentenyl diphosphate => Geranyl diphosphate + Diphosphate  (cytosol)

2. Geranyltranstransferase, EC 2.5.1.10
   Geranyl diphosphate + Isopentenyl diphosphate => Farnesyl diphosphate + Diphosphate  (cytosol)
   Genes: BN6689_RS08655

3. Farnesyltranstransferase (Trans, Trans, Cis-Geranylgeranyl Diphosphate-Generating), EC 2.5.1.-
   Farnesyl diphosphate + Isopentenyl diphosphate => Diphosphate + trans,trans,cis-Geranylgeranyl diphosphate  (cytosol)
   Genes: BN6689_RS07485